Reactions with no subsystem in Paramagnetospirillum magneticum (part 1 of 3)
Subsystem of Magnetospirillum_magneticum_AMB (FreilichLab/Supplementary_methanogenesis), a genome-scale metabolic model of Paramagnetospirillum magneticum. It holds 399 reactions and 154 genes.

reaction | equation | compartment | EC | gene rule | PMID
rxn08307_c0: CDP-diacylglycerol synthetase (n-C14:0) | 1,2-ditetradecanoyl-sn-glycerol 3-phosphate + CTP ⇌ H+ + CDP-1,2-ditetradecanoylglycerol + PPi | cytosol_0 | 2.7.7.41 | fig_6666666_883286_peg_2640 | -
rxn09109_c0: Phosphatidylglycerol synthase (n-C14:0) | CDP-1,2-ditetradecanoylglycerol + Glycerol-3-phosphate ⇌ CMP + Phosphatidylglycerophosphate ditetradecanoyl | cytosol_0 | 2.7.8.5 | fig_6666666_883286_peg_4021 | -
rxn09102_c0: phosphatidylglycerol phosphate phosphatase (n-C14:0) | H2O + Phosphatidylglycerophosphate ditetradecanoyl → H+ + Phosphatidylglycerol ditetradecanoyl + Phosphate | cytosol_0 | 3.1.3.27 | fig_6666666_883286_peg_2699 | -
rxn09206_c0: Phosphatidylserine syntase (n-C14:0) | CDP-1,2-ditetradecanoylglycerol + L-Serine → CMP + 2 H+ + phosphatidylserine ditetradecanoyl | cytosol_0 | 2.7.8.8 | fig_6666666_883286_peg_648 | -
rxn09198_c0: Phosphatidylserine decarboxylase (n-C14:0) | 2 H+ + phosphatidylserine ditetradecanoyl ⇌ phosphatidylethanolamine ditetradecanoyl + CO2 | cytosol_0 | 4.1.1.65 | fig_6666666_883286_peg_649 | -
rxn08708_c0: LPS heptose kinase I (LPS core synthesis) | ATP + heptosyl-heptosyl-kdo2-lipidA → ADP + phospho-heptosyl-heptosyl-kdo2-lipidA + H+ | cytosol_0 | - | - | -
rxn08712_c0: heptosyltransferase III (LPS core synthesis) | phospho-heptosyl-heptosyl-kdo2-lipidA + ADP-L-glycero-D-manno-heptose → heptosyl-phospho-heptosyl-heptosyl-kdo2-lipidA + ADP | cytosol_0 | - | - | -
rxn08709_c0: LPS heptose kinase II (LPS core synthesis) | heptosyl-phospho-heptosyl-heptosyl-kdo2-lipidA + ATP → ADP + H+ + phospho-heptosyl-phospho-heptosyl-heptosyl-kdo2-lipidA | cytosol_0 | - | - | -
rxn08954_c0: 3-deoxy-D-manno-octulosonic acid transferase III (LPS core biosynthesis) | phospho-heptosyl-phospho-heptosyl-heptosyl-kdo2-lipidA + CMP-KDO → CMP + kdo-phospho-heptosyl-phospho-heptosyl-heptosyl-kdo2-lipidA + H+ | cytosol_0 | - | - | -
rxn09225_c0: rhamnosyltransferase I (LPS core biosynthesis) | kdo-phospho-heptosyl-phospho-heptosyl-heptosyl-kdo2-lipidA + dTDP-rhamnose + 4 H+ → inner core oligosaccharide lipid A + dTDP | cytosol_0 | - | - | -
rxn10060_c0: NAD kinase (dTTP) | TTP + NAD ⇌ H+ + NADP + dTDP | cytosol_0 | 2.7.1.23 | fig_6666666_883286_peg_169 | -
rxn08618_c0: glucosyltransferase I (LPS core synthesis) | UDP-glucose + inner core oligosaccharide lipid A → 4 H+ + glucosyl-inner core oligosaccharide lipid A + UDP | cytosol_0 | - | - | -
rxn08583_c0: galactosyltransferase I (LPS core synthesis) | glucosyl-inner core oligosaccharide lipid A + UDP-glucose → galactosyl-glucosyl-inner core oligosaccharide lipid A + UDP | cytosol_0 | - | - | -
rxn08619_c0: glucosyltransferase II (LPS core synthesis) | galactosyl-glucosyl-inner core oligosaccharide lipid A + UDP-glucose → glucosyl-galactosyl-glucosyl-inner core oligosaccharide lipid A + UDP | cytosol_0 | - | - | -
rxn08620_c0: glucosyltransferase III (LPS core synthesis) | glucosyl-galactosyl-glucosyl-inner core oligosaccharide lipid A + UDP-glucose → glucosyl-glucosyl-galactosyl-glucosyl-inner core oligosaccharide lipid A + UDP | cytosol_0 | - | - | -
rxn08713_c0: heptosyltransferase IV (LPS core synthesis) | glucosyl-glucosyl-galactosyl-glucosyl-inner core oligosaccharide lipid A + ADP-L-glycero-D-manno-heptose → ADP + core oligosaccharide lipid A | cytosol_0 | - | - | -
bio1: GramNegativeBiomass auto biomass | 0.0792636 L-Histidine [cytosol_0] + 0.0761465 L-Cysteine [cytosol_0] + 0.010648 Anteisoheptadecanoylcardiolipin (B. subtilis) [cytosol_0] + 0.219088 L-Glutamine [cytosol_0] + 0.00309647 Riboflavin [cytosol_0] + 0.246697 L-Arginine [cytosol_0] + 0.00309647 FAD [cytosol_0] + 0.00309647 Calomide [cytosol_0] + 0.352233 L-Valine [cytosol_0] + 0.241799 L-Isoleucine [cytosol_0] + 0.00309647 Zn2+ [cytosol_0] + 0.00309647 K+ [cytosol_0] + 0.219088 L-Glutamate [cytosol_0] + 0.010648 Isoheptadecanoylcardiolipin (B. subtilis) [cytosol_0] + 0.010648 Phosphatidylglycerol dioctadecanoyl [cytosol_0] + 0.010648 Diisoheptadecanoylphosphatidylethanolamine [cytosol_0] + 0.00309647 NAD [cytosol_0] + 0.0841036 CTP [cytosol_0] + 0.00309647 TPP [cytosol_0] + 0.00309647 Mg [cytosol_0] + 0.184355 L-Proline [cytosol_0] + 0.375389 L-Leucine [cytosol_0] + 0.200831 L-Asparagine [cytosol_0] + 0.0160207 dCTP [cytosol_0] + 0.0160207 dGTP [cytosol_0] + 0.00309647 Heme [cytosol_0] + 0.285438 L-Lysine [cytosol_0] + 0.010648 Diisoheptadecanoylphosphatidylglycerol [cytosol_0] + 0.0160207 TTP [cytosol_0] + 0.00309647 NADP [cytosol_0] + 0.00309647 Co2+ [cytosol_0] + 0.154519 L-Phenylalanine [cytosol_0] + 0.00309647 Menaquinone 8 [cytosol_0] + 0.00309647 Ubiquinone-8 [cytosol_0] + 0.00309647 Spermidine [cytosol_0] + 0.00309647 S-Adenosyl-L-methionine [cytosol_0] + 0.00309647 Sulfate [cytosol_0] + 0.00309647 Fe2+ [cytosol_0] + 0.010648 Stearoylcardiolipin (B. subtilis) [cytosol_0] + 0.127801 L-Methionine [cytosol_0] + 0.0250106 Peptidoglycan polymer (n subunits) [cytosol_0] + 0.00309647 Tetrahydrofolate [cytosol_0] + 0.00309647 CoA [cytosol_0] + 0.010648 Dianteisoheptadecanoylphosphatidylethanolamine [cytosol_0] + 0.120677 L-Tyrosine [cytosol_0] + 0.0250106 Bactoprenyl diphosphate [cytosol_0] + 0.179456 L-Serine [cytosol_0] + 35.5403 H2O [cytosol_0] + 0.00309647 Siroheme [cytosol_0] + 0.00309647 Putrescine [cytosol_0] + 0.00309647 5-Methyltetrahydrofolate [cytosol_0] + 0.0250106 core oligosaccharide lipid A [cytosol_0] + 0.0472019 L-Tryptophan [cytosol_0] + 40.1102 ATP [cytosol_0] + 0.00309647 fe3 [cytosol_0] + 0.00309647 Pyridoxal phosphate [cytosol_0] + CO2 [cytosol_0] + 0.200831 L-Aspartate [cytosol_0] + 0.00309647 Cl- [cytosol_0] + 0.00309647 Ca2+ [cytosol_0] + 0.00309647 2-Demethylmenaquinone 8 [cytosol_0] + 0.50987 Glycine [cytosol_0] + 0.427934 L-Alanine [cytosol_0] + 0.00309647 Mn2+ [cytosol_0] + 0.0160207 dATP [cytosol_0] + 0.010648 Dianteisoheptadecanoylphosphatidylglycerol [cytosol_0] + 0.010648 phosphatidylethanolamine dioctadecanoyl [cytosol_0] + 0.211073 L-Threonine [cytosol_0] + 0.00309647 GSH [cytosol_0] + 0.0908319 UTP [cytosol_0] + 0.00309647 ACP [cytosol_0] + 0.00309647 Cu2+ [cytosol_0] + 0.135407 GTP [cytosol_0] + 0.00309647 10-Formyltetrahydrofolate [cytosol_0] → 0.00309647 Dimethylbenzimidazole [cytosol_0] + 40 ADP [cytosol_0] + Biomass [cytosol_0] + 40 H+ [cytosol_0] + 0.0250106 Peptidoglycan polymer (n-1 subunits) [cytosol_0] + 0.00309647 Cobinamide [cytosol_0] + 0.484601 PPi [cytosol_0] + 39.9969 Phosphate [cytosol_0] + CO2 [extracellular_0] + 0.00309647 apo-ACP [cytosol_0] | several | - | - | -
rxn10199_c0: Peptidoglycan subunit synthesis | Peptidoglycan polymer (n-1 subunits) + Undecaprenyl-diphospho-N-acetylmuramoyl--N-acetylglucosamine-L-ala-D-glu-meso-2-6-diaminopimeloyl-D-ala-D-ala ⇌ Peptidoglycan polymer (n subunits) + Bactoprenyl diphosphate | cytosol_0 | - | fig_6666666_883286_peg_3127 or fig_6666666_883286_peg_3420 or fig_6666666_883286_peg_560 | -
rxn08823_c0: Lysophospholipase L2 (2-acylglycerophosphotidate, n-C18:1) | 2-octadec-11-enoyl-sn-glycerol 3-phosphate + H2O ⇌ 2 H+ + octadecenoate + Glycerol-3-phosphate | cytosol_0 | 3.1.1.5 | fig_6666666_883286_peg_4445 | -
rxn08801_c0: Lysophospholipase L1 (2-acylglycerophosphotidate, n-C18:0) (periplasm) | 1-octadecanoyl-sn-glycerol 3-phosphate + H2O ⇌ H+ + ocdca + Glycerol-3-phosphate | cytosol_0 | 3.1.1.5 | fig_6666666_883286_peg_4445 | -
rxn08797_c0: Lysophospholipase L1 (2-acylglycerophosphotidate, n-C14:0) (periplasm) | 1-tetradecanoyl-sn-glycerol 3-phosphate + H2O ⇌ H+ + Myristic acid + Glycerol-3-phosphate | cytosol_0 | 3.1.1.5 | fig_6666666_883286_peg_4445 | -
rxn09113_c0: Phosphatidylglycerol synthase (n-C18:0) | CDP-1,2-dioctadecanoylglycerol + Glycerol-3-phosphate ⇌ Phosphatidylglycerophosphate dioctadecanoyl + CMP | cytosol_0 | 2.7.8.5 | fig_6666666_883286_peg_4021 | -
rxn09106_c0: phosphatidylglycerol phosphate phosphatase (n-C18:0) | Phosphatidylglycerophosphate dioctadecanoyl + H2O → H+ + Phosphate + Phosphatidylglycerol dioctadecanoyl | cytosol_0 | 3.1.3.27 | fig_6666666_883286_peg_2699 | -
rxn10336_c0: stearoyl-cardiolipin synthase | 2 Phosphatidylglycerol dioctadecanoyl → Glycerol + Stearoylcardiolipin (B. subtilis) | cytosol_0 | - | - | -
rxn08669_c0: Glycerophosphodiester phosphodiesterase (Glycerophosphoglycerol) | Glycerophosphoglycerol + H2O ⇌ H+ + Glycerol + Glycerol-3-phosphate | cytosol_0 | 3.1.4.46 | fig_6666666_883286_peg_563 | -
rxn08799_c0: Lysophospholipase L1 (2-acylglycerophosphotidate, n-C16:0) (periplasm) | H2O + 1-hexadecanoyl-sn-glycerol 3-phosphate ⇌ Palmitate + 2 H+ + Glycerol-3-phosphate | cytosol_0 | 3.1.1.5 | fig_6666666_883286_peg_4445 | -
rxn08817_c0: Lysophospholipase L2 (2-acylglycerophosphotidate, n-C12:0) | 2-dodecanoyl-sn-glycerol 3-phosphate + H2O ⇌ 2 H+ + ddca + Glycerol-3-phosphate | cytosol_0 | 3.1.1.5 | fig_6666666_883286_peg_4445 | -
rxn09112_c0: Phosphatidylglycerol synthase (n-C16:1) | CDP-1,2-dihexadec-9-enoylglycerol + Glycerol-3-phosphate ⇌ CMP + Phosphatidylglycerophosphate dihexadec-9-enoyl | cytosol_0 | 2.7.8.5 | fig_6666666_883286_peg_4021 | -
rxn09105_c0: phosphatidylglycerol phosphate phosphatase (n-C16:1) | Phosphatidylglycerophosphate dihexadec-9-enoyl + H2O → H+ + Phosphatidylglycerol dihexadec-9-enoyl + Phosphate | cytosol_0 | 3.1.3.27 | fig_6666666_883286_peg_2699 | -
rxn10261_c0: isotetradecanoyl-CDPdiacylglycerol:sn-glycerol-3-phosphate 3-phosphatidyltransferase | CDP-1,2-diisotetradecanoylglycerol + Glycerol-3-phosphate ⇌ CMP + Diisotetradecanoylphosphatidylglycerophosphate | cytosol_0 | 2.7.8.5 | fig_6666666_883286_peg_4021 | -
rxn10267_c0: isotetradecanoyl-Phosphatidylglycerophosphate phosphohydrolase | Diisotetradecanoylphosphatidylglycerophosphate + H2O → H+ + Diisotetradecanoylphosphatidylglycerol + Phosphate | cytosol_0 | 3.1.3.27 | fig_6666666_883286_peg_2699 | -
rxn10263_c0: anteisopentadecanoyl-CDPdiacylglycerol:sn-glycerol-3-phosphate 3-phosphatidyltransferase | CDP-1,2-dianteisopentadecanoylglycerol + Glycerol-3-phosphate ⇌ Dianteisopentadecanoylphosphatidylglycerophosphate + CMP | cytosol_0 | 2.7.8.5 | fig_6666666_883286_peg_4021 | -
rxn10269_c0: anteisopentadecanoyl-Phosphatidylglycerophosphate phosphohydrolase | Dianteisopentadecanoylphosphatidylglycerophosphate + H2O → H+ + Dianteisopentadecanoylphosphatidylglycerol + Phosphate | cytosol_0 | 3.1.3.27 | fig_6666666_883286_peg_2699 | -
rxn10206_c0: anteisoheptadecanoyl-glycerol-3-phosphate O-acyltransferase | fa12coa + Glycerol-3-phosphate → CoA + 1-anteisoheptadecanoyl-sn-glycerol 3-phosphate | cytosol_0 | 2.3.1.15 | - | -
rxn10215_c0: anteisoheptadecanoyl-1-acylglycerol-3-phosphate O-acyltransferase | 1-anteisoheptadecanoyl-sn-glycerol 3-phosphate + fa12coa → H+ + CoA + 1,2-dianteisoheptadecanoyl-sn-glycerol 3-phosphate | cytosol_0 | 2.3.1.51 | - | -
rxn10221_c0: anteisoheptadecanoyl-phosphatidate cytidylyltransferase | 1,2-dianteisoheptadecanoyl-sn-glycerol 3-phosphate + CTP ⇌ H+ + PPi + CDP-1,2-dianteisoheptadecanoylglycerol | cytosol_0 | 2.7.7.41 | fig_6666666_883286_peg_2640 | -
rxn10227_c0: anteisoheptadecanoyl-CDPdiacylglycerol-serine O-phosphatidyltransferase | CDP-1,2-dianteisoheptadecanoylglycerol + L-Serine → CMP + Dianteisoheptadecanoylphosphatidylserine + 2 H+ | cytosol_0 | 2.7.8.8 | fig_6666666_883286_peg_648 | -
rxn10233_c0: anteisoheptadecanoyl-phosphatidylserine decarboxylase | Dianteisoheptadecanoylphosphatidylserine + 2 H+ ⇌ Dianteisoheptadecanoylphosphatidylethanolamine + CO2 | cytosol_0 | 4.1.1.65 | fig_6666666_883286_peg_649 | -
rxn10260_c0: anteisoheptadecanoyl-CDPdiacylglycerol:sn-glycerol-3-phosphate 3-phosphatidyltransferase | CDP-1,2-dianteisoheptadecanoylglycerol + Glycerol-3-phosphate ⇌ CMP + Dianteisoheptadecanoylphosphatidylglycerophosphate | cytosol_0 | 2.7.8.5 | fig_6666666_883286_peg_4021 | -
rxn10266_c0: anteisoheptadecanoyl-Phosphatidylglycerophosphate phosphohydrolase | H2O + Dianteisoheptadecanoylphosphatidylglycerophosphate → H+ + Phosphate + Dianteisoheptadecanoylphosphatidylglycerol | cytosol_0 | 3.1.3.27 | fig_6666666_883286_peg_2699 | -
rxn10338_c0: anteisoheptadecanoyl-cardiolipin synthase | 2 Dianteisoheptadecanoylphosphatidylglycerol → Anteisoheptadecanoylcardiolipin (B. subtilis) + Glycerol | cytosol_0 | - | - | -
rxn08820_c0: Lysophospholipase L2 (2-acylglycerophosphotidate, n-C16:0) | H2O + 2-hexadecanoyl-sn-glycerol 3-phosphate ⇌ Palmitate + 2 H+ + Glycerol-3-phosphate | cytosol_0 | 3.1.1.5 | fig_6666666_883286_peg_4445 | -
rxn09110_c0: Phosphatidylglycerol synthase (n-C14:1) | CDP-1,2-ditetradec-7-enoylglycerol + Glycerol-3-phosphate ⇌ CMP + Phosphatidylglycerophosphate ditetradec-7-enoyl | cytosol_0 | 2.7.8.5 | fig_6666666_883286_peg_4021 | -
rxn09103_c0: phosphatidylglycerol phosphate phosphatase (n-C14:1) | Phosphatidylglycerophosphate ditetradec-7-enoyl + H2O → H+ + Phosphate + Phosphatidylglycerol ditetradec-7-enoyl | cytosol_0 | 3.1.3.27 | fig_6666666_883286_peg_2699 | -
rxn08800_c0: Lysophospholipase L1 (2-acylglycerophosphotidate, n-C16:1) (periplasm) | H2O + 1-hexadec-9-enoyl-sn-glycerol 3-phosphate ⇌ hexadecenoate + 2 H+ + Glycerol-3-phosphate | cytosol_0 | 3.1.1.5 | fig_6666666_883286_peg_4445 | -
rxn08822_c0: Lysophospholipase L2 (2-acylglycerophosphotidate, n-C18:0) | 2-octadecanoyl-sn-glycerol 3-phosphate + H2O ⇌ 2 H+ + ocdca + Glycerol-3-phosphate | cytosol_0 | 3.1.1.5 | fig_6666666_883286_peg_4445 | -
rxn10264_c0: isohexadecanoyl-CDPdiacylglycerol:sn-glycerol-3-phosphate 3-phosphatidyltransferase | CDP-1,2-diisohexadecanoylglycerol + Glycerol-3-phosphate ⇌ CMP + Diisohexadecanoylphosphatidylglycerophosphate | cytosol_0 | 2.7.8.5 | fig_6666666_883286_peg_4021 | -
rxn10270_c0: isohexadecanoyl-Phosphatidylglycerophosphate phosphohydrolase | Diisohexadecanoylphosphatidylglycerophosphate + H2O → H+ + Phosphate + Diisohexadecanoylphosphatidylglycerol | cytosol_0 | 3.1.3.27 | fig_6666666_883286_peg_2699 | -
rxn08802_c0: Lysophospholipase L1 (2-acylglycerophosphotidate, n-C18:1) (periplasm) | 1-octadec-11-enoyl-sn-glycerol 3-phosphate + H2O ⇌ 2 H+ + octadecenoate + Glycerol-3-phosphate | cytosol_0 | 3.1.1.5 | fig_6666666_883286_peg_4445 | -
rxn09114_c0: Phosphatidylglycerol synthase (n-C18:1) | CDP-1,2-dioctadec-11-enoylglycerol + Glycerol-3-phosphate ⇌ CMP + Phosphatidylglycerophosphate dioctadec-11-enoyl | cytosol_0 | 2.7.8.5 | fig_6666666_883286_peg_4021 | -
rxn09107_c0: phosphatidylglycerol phosphate phosphatase (n-C18:1) | Phosphatidylglycerophosphate dioctadec-11-enoyl + H2O → H+ + Phosphatidylglycerol dioctadec-11-enoyl + Phosphate | cytosol_0 | 3.1.3.27 | fig_6666666_883286_peg_2699 | -
rxn10262_c0: isopentadecanoyl-CDPdiacylglycerol:sn-glycerol-3-phosphate 3-phosphatidyltransferase | CDP-1,2-diisopentadecanoylglycerol + Glycerol-3-phosphate ⇌ CMP + Diisopentadecanoylphosphatidylglycerophosphate | cytosol_0 | 2.7.8.5 | fig_6666666_883286_peg_4021 | -
rxn10268_c0: isopentadecanoyl-Phosphatidylglycerophosphate phosphohydrolase | Diisopentadecanoylphosphatidylglycerophosphate + H2O → H+ + Diisopentadecanoylphosphatidylglycerol + Phosphate | cytosol_0 | 3.1.3.27 | fig_6666666_883286_peg_2699 | -
rxn08818_c0: Lysophospholipase L2 (2-acylglycerophosphotidate, n-C14:0) | 2-tetradecanoyl-sn-glycerol 3-phosphate + H2O ⇌ 2 H+ + Myristic acid + Glycerol-3-phosphate | cytosol_0 | 3.1.1.5 | fig_6666666_883286_peg_4445 | -
rxn10205_c0: isoheptadecanoyl-glycerol-3-phosphate O-acyltransferase | fa11coa + Glycerol-3-phosphate → 1-isoheptadecanoyl-sn-glycerol 3-phosphate + CoA | cytosol_0 | 2.3.1.15 | - | -
rxn10214_c0: isoheptadecanoyl-1-acylglycerol-3-phosphate O-acyltransferase | 1-isoheptadecanoyl-sn-glycerol 3-phosphate + fa11coa → H+ + CoA + 1,2-diisoheptadecanoyl-sn-glycerol 3-phosphate | cytosol_0 | 2.3.1.51 | - | -
rxn10220_c0: isoheptadecanoyl-phosphatidate cytidylyltransferase | 1,2-diisoheptadecanoyl-sn-glycerol 3-phosphate + CTP ⇌ H+ + PPi + CDP-1,2-diisoheptadecanoylglycerol | cytosol_0 | 2.7.7.41 | fig_6666666_883286_peg_2640 | -
rxn10226_c0: isoheptadecanoyl-CDPdiacylglycerol-serine O-phosphatidyltransferase | CDP-1,2-diisoheptadecanoylglycerol + L-Serine → Diisoheptadecanoylphosphatidylserine + CMP + 2 H+ | cytosol_0 | 2.7.8.8 | fig_6666666_883286_peg_648 | -
rxn10232_c0: isoheptadecanoyl-phosphatidylserine decarboxylase | Diisoheptadecanoylphosphatidylserine + 2 H+ ⇌ CO2 + Diisoheptadecanoylphosphatidylethanolamine | cytosol_0 | 4.1.1.65 | fig_6666666_883286_peg_649 | -
rxn10259_c0: isoheptadecanoyl-CDPdiacylglycerol:sn-glycerol-3-phosphate 3-phosphatidyltransferase | CDP-1,2-diisoheptadecanoylglycerol + Glycerol-3-phosphate ⇌ CMP + Diisoheptadecanoylphosphatidylglycerophosphate | cytosol_0 | 2.7.8.5 | fig_6666666_883286_peg_4021 | -
rxn10265_c0: isoheptadecanoyl-Phosphatidylglycerophosphate phosphohydrolase | Diisoheptadecanoylphosphatidylglycerophosphate + H2O → H+ + Phosphate + Diisoheptadecanoylphosphatidylglycerol | cytosol_0 | 3.1.3.27 | fig_6666666_883286_peg_2699 | -
rxn10337_c0: isoheptadecanoyl-cardiolipin synthase | 2 Diisoheptadecanoylphosphatidylglycerol → Glycerol + Isoheptadecanoylcardiolipin (B. subtilis) | cytosol_0 | - | - | -
rxn09111_c0: Phosphatidylglycerol synthase (n-C16:0) | CDP-1,2-dihexadecanoylglycerol + Glycerol-3-phosphate ⇌ CMP + Phosphatidylglycerophosphate dihexadecanoyl | cytosol_0 | 2.7.8.5 | fig_6666666_883286_peg_4021 | -
rxn09104_c0: phosphatidylglycerol phosphate phosphatase (n-C16:0) | Phosphatidylglycerophosphate dihexadecanoyl + H2O → Phosphatidylglycerol dihexadecanoyl + H+ + Phosphate | cytosol_0 | 3.1.3.27 | fig_6666666_883286_peg_2699 | -
rxn08796_c0: Lysophospholipase L1 (2-acylglycerophosphotidate, n-C12:0) (periplasm) | 1-dodecanoyl-sn-glycerol 3-phosphate + H2O ⇌ H+ + ddca + Glycerol-3-phosphate | cytosol_0 | 3.1.1.5 | fig_6666666_883286_peg_4445 | -
rxn08821_c0: Lysophospholipase L2 (2-acylglycerophosphotidate, n-C16:1) | 2-hexadec-9-enoyl-sn-glycerol 3-phosphate + H2O ⇌ hexadecenoate + 2 H+ + Glycerol-3-phosphate | cytosol_0 | 3.1.1.5 | fig_6666666_883286_peg_4445 | -
rxn09108_c0: Phosphatidylglycerol synthase (n-C12:0) | CDP-1,2-didodecanoylglycerol + Glycerol-3-phosphate ⇌ CMP + Phosphatidylglycerophosphate didodecanoyl | cytosol_0 | 2.7.8.5 | fig_6666666_883286_peg_4021 | -
rxn09101_c0: phosphatidylglycerol phosphate phosphatase (n-C14:0) | Phosphatidylglycerophosphate didodecanoyl + H2O → Phosphatidylglycerol didodecanoyl + H+ + Phosphate | cytosol_0 | 3.1.3.27 | fig_6666666_883286_peg_2699 | -
rxn08849_c0: Lysophospholipase L2 (2-acylglycerophosphoglycerol, n-C16:1) | 2-Acyl-sn-glycero-3-phosphoglycerol hexadec-9-enoyl + H2O ⇌ hexadecenoate + H+ + Glycerophosphoglycerol | cytosol_0 | 3.1.1.5 | fig_6666666_883286_peg_4445 | -
rxn08845_c0: Lysophospholipase L2 (2-acylglycerophosphoglycerol, n-C12:0) | 2-Acyl-sn-glycero-3-phosphoglycerol dodecanoyl + H2O ⇌ H+ + ddca + Glycerophosphoglycerol | cytosol_0 | 3.1.1.5 | fig_6666666_883286_peg_4445 | -
rxn08803_c0: Lysophospholipase L1 (2-acylglycerophosphoethanolamine, n-C12:0) (periplasm) | 1-Acyl-sn-glycero-3-phosphoethanolamine dodecanoyl + H2O ⇌ H+ + ddca + Glycerophosphoethanolamine | cytosol_0 | 3.1.1.5 | fig_6666666_883286_peg_4445 | -
rxn08805_c0: Lysophospholipase L1 (2-acylglycerophosphoethanolamine, n-C14:1) (periplasm) | H2O + 1-Acyl-sn-glycero-3-phosphoethanolamine tetradec-7-enoyl ⇌ tetradecenoate + H+ + Glycerophosphoethanolamine | cytosol_0 | 3.1.1.5 | fig_6666666_883286_peg_4445 | -
rxn08839_c0: Lysophospholipase L2 (2-acylglycerophosphoethanolamine, n-C14:0) | H2O + 2-Acyl-sn-glycero-3-phosphoethanolamine tetradecanoyl ⇌ H+ + Myristic acid + Glycerophosphoethanolamine | cytosol_0 | 3.1.1.5 | fig_6666666_883286_peg_4445 | -
rxn08809_c0: Lysophospholipase L1 (2-acylglycerophosphoethanolamine, n-C18:1) (periplasm) | 100 H+ + 17 CO2 + L-2-Lysophosphatidylethanolamine ⇌ Glycerophosphoethanolamine + 33 H2O + octadecenoate | cytosol_0 | 3.1.1.5 | fig_6666666_883286_peg_4445 | -
rxn08842_c0: Lysophospholipase L2 (2-acylglycerophosphoethanolamine, n-C16:1) | 2-Acyl-sn-glycero-3-phosphoethanolamine hexadec-9-enoyl + H2O ⇌ hexadecenoate + H+ + Glycerophosphoethanolamine | cytosol_0 | 3.1.1.5 | fig_6666666_883286_peg_4445 | -
rxn08807_c0: Lysophospholipase L1 (2-acylglycerophosphoethanolamine, n-C16:1) (periplasm) | H2O + 1-Acyl-sn-glycero-3-phosphoethanolamine hexadec-9-enoyl ⇌ hexadecenoate + H+ + Glycerophosphoethanolamine | cytosol_0 | 3.1.1.5 | fig_6666666_883286_peg_4445 | -
rxn08844_c0: Lysophospholipase L2 (2-acylglycerophosphoethanolamine, n-C18:1) | 2-Acyl-sn-glycero-3-phosphoethanolamine octadec-11-enoyl + H2O ⇌ H+ + Glycerophosphoethanolamine + octadecenoate | cytosol_0 | 3.1.1.5 | fig_6666666_883286_peg_4445 | -
rxn08838_c0: Lysophospholipase L2 (2-acylglycerophosphoethanolamine, n-C12:0) | H2O + 2-Acyl-sn-glycero-3-phosphoethanolamine dodecanoyl ⇌ H+ + ddca + Glycerophosphoethanolamine | cytosol_0 | 3.1.1.5 | fig_6666666_883286_peg_4445 | -
rxn08841_c0: Lysophospholipase L2 (2-acylglycerophosphoethanolamine, n-C16:0) | 2-Acyl-sn-glycero-3-phosphoethanolamine (n-C16:0) + H2O ⇌ Palmitate + H+ + Glycerophosphoethanolamine | cytosol_0 | 3.1.1.5 | fig_6666666_883286_peg_4445 | -
rxn08813_c0: Lysophospholipase L1 (2-acylglycerophosphoglycerol, n-C16:0) (periplasm) | H2O + 1-Acyl-sn-glycero-3-phosphoglycerol hexadecanoyl ⇌ Palmitate + H+ + Glycerophosphoglycerol | cytosol_0 | 3.1.1.5 | fig_6666666_883286_peg_4445 | -
rxn08848_c0: Lysophospholipase L2 (2-acylglycerophosphoglycerol, n-C16:0) | 2-Acyl-sn-glycero-3-phosphoglycerol hexadecanoyl + H2O ⇌ Palmitate + H+ + Glycerophosphoglycerol | cytosol_0 | 3.1.1.5 | fig_6666666_883286_peg_4445 | -
rxn08806_c0: Lysophospholipase L1 (2-acylglycerophosphoethanolamine, n-C16:0) (periplasm) | H2O + 1-Acyl-sn-glycero-3-phosphoethanolamine hexadecanoyl ⇌ Palmitate + H+ + Glycerophosphoethanolamine | cytosol_0 | 3.1.1.5 | fig_6666666_883286_peg_4445 | -
rxn08804_c0: Lysophospholipase L1 (2-acylglycerophosphoethanolamine, n-C14:0) (periplasm) | 1-Acyl-sn-glycero-3-phosphoethanolamine tetradecanoyl + H2O ⇌ H+ + Myristic acid + Glycerophosphoethanolamine | cytosol_0 | 3.1.1.5 | fig_6666666_883286_peg_4445 | -
rxn08843_c0: Lysophospholipase L2 (2-acylglycerophosphoethanolamine, n-C18:0) | 2-Acyl-sn-glycero-3-phosphoethanolamine (n-C18:0) + H2O ⇌ H+ + Glycerophosphoethanolamine + ocdca | cytosol_0 | 3.1.1.5 | fig_6666666_883286_peg_4445 | -
rxn09149_c0: Phospholipase A2 (phosphatidate, n-C18:0) (periplasm) | 2 H+ + 1-octadecanoyl-sn-glycerol 3-phosphate + ocdca → 1,2-dioctadecanoyl-sn-glycerol 3-phosphate + H2O | cytosol_0 | 3.1.1.4 | - | -
rxn08311_c0: CDP-diacylglycerol synthetase (n-C18:0) | 1,2-dioctadecanoyl-sn-glycerol 3-phosphate + CTP ⇌ CDP-1,2-dioctadecanoylglycerol + H+ + PPi | cytosol_0 | 2.7.7.41 | fig_6666666_883286_peg_2640 | -
rxn09210_c0: Phosphatidylserine syntase (n-C18:0) | CDP-1,2-dioctadecanoylglycerol + L-Serine → phosphatidylserine dioctadecanoyl + CMP + 2 H+ | cytosol_0 | 2.7.8.8 | fig_6666666_883286_peg_648 | -
rxn09202_c0: Phosphatidylserine decarboxylase (n-C18:0) | phosphatidylserine dioctadecanoyl + 2 H+ ⇌ CO2 + phosphatidylethanolamine dioctadecanoyl | cytosol_0 | 4.1.1.65 | fig_6666666_883286_peg_649 | -
rxn08815_c0: Lysophospholipase L1 (2-acylglycerophosphoglycerol, n-C18:0) (periplasm) | 1-Acyl-sn-glycero-3-phosphoglycerol octadecanoyl + H2O ⇌ H+ + Glycerophosphoglycerol + ocdca | cytosol_0 | 3.1.1.5 | fig_6666666_883286_peg_4445 | -
rxn08850_c0: Lysophospholipase L2 (2-acylglycerophosphoglycerol, n-C18:0) | H2O + 2-Acyl-sn-glycero-3-phosphoglycerol octadecanoyl ⇌ H+ + Glycerophosphoglycerol + ocdca | cytosol_0 | 3.1.1.5 | fig_6666666_883286_peg_4445 | -
rxn09163_c0: Phospholipase A2 (phosphatidylglycerol, n-C18:0) (periplasm) | 1-Acyl-sn-glycero-3-phosphoglycerol octadecanoyl + H+ + ocdca → Phosphatidylglycerol dioctadecanoyl + H2O | cytosol_0 | 3.1.1.4 | - | -
rxn08811_c0: Lysophospholipase L1 (2-acylglycerophosphoglycerol, n-C14:0) (periplasm) | H2O + 1-Acyl-sn-glycero-3-phosphoglycerol tetradecanoyl ⇌ H+ + Myristic acid + Glycerophosphoglycerol | cytosol_0 | 3.1.1.5 | fig_6666666_883286_peg_4445 | -
rxn08846_c0: Lysophospholipase L2 (2-acylglycerophosphoglycerol, n-C14:0) | H2O + 2-Acyl-sn-glycero-3-phosphoglycerol tetradecanoyl ⇌ H+ + Myristic acid + Glycerophosphoglycerol | cytosol_0 | 3.1.1.5 | fig_6666666_883286_peg_4445 | -
rxn08812_c0: Lysophospholipase L1 (2-acylglycerophosphoglycerol, n-C14:1) (periplasm) | 1-Acyl-sn-glycero-3-phosphoglycerol tetradec-7-enoyl + H2O ⇌ tetradecenoate + H+ + Glycerophosphoglycerol | cytosol_0 | 3.1.1.5 | fig_6666666_883286_peg_4445 | -
rxn08810_c0: Lysophospholipase L1 (2-acylglycerophosphoglycerol, n-C12:0) (periplasm) | H2O + 1-Acyl-sn-glycero-3-phosphoglycerol dodecanoyl ⇌ H+ + ddca + Glycerophosphoglycerol | cytosol_0 | 3.1.1.5 | fig_6666666_883286_peg_4445 | -
rxn08814_c0: Lysophospholipase L1 (2-acylglycerophosphoglycerol, n-C16:1) (periplasm) | 1-Acyl-sn-glycero-3-phosphoglycerol hexadec-9-enoyl + H2O ⇌ hexadecenoate + H+ + Glycerophosphoglycerol | cytosol_0 | 3.1.1.5 | fig_6666666_883286_peg_4445 | -
rxn08816_c0: Lysophospholipase L1 (2-acylglycerophosphoglycerol, n-C18:1) (periplasm) | 1-Acyl-sn-glycero-3-phosphoglycerol octadec-11-enoyl + H2O ⇌ H+ + Glycerophosphoglycerol + octadecenoate | cytosol_0 | 3.1.1.5 | fig_6666666_883286_peg_4445 | -
rxn08851_c0: Lysophospholipase L2 (2-acylglycerophosphoglycerol, n-C18:1) | 2-Acyl-sn-glycero-3-phosphoglycerol octadec-11-enoyl + H2O ⇌ H+ + Glycerophosphoglycerol + octadecenoate | cytosol_0 | 3.1.1.5 | fig_6666666_883286_peg_4445 | -
rxn09448_c0: fatty-acid--CoA ligase (octadecenoate) | ATP + CoA + octadecenoate → AMP + PPi + Octadecenoyl-CoA | cytosol_0 | - | fig_6666666_883286_peg_3798 or fig_6666666_883286_peg_3803 or fig_6666666_883286_peg_2982 | -
rxn09450_c0: fatty-acid--CoA ligase (hexadecenoate), peroxisomal | hexadecenoate + ATP + CoA → Hexadecenoyl-CoA + AMP + PPi | cytosol_0 | - | fig_6666666_883286_peg_3798 or fig_6666666_883286_peg_3803 or fig_6666666_883286_peg_2982 | -
rxn12643_c0: aminopeptidase | Ala-Leu + H2O → L-Leucine + L-Alanine | cytosol_0 | 3.4.13.18 | fig_6666666_883286_peg_1674 or fig_6666666_883286_peg_3891 or fig_6666666_883286_peg_3892 or fig_6666666_883286_peg_4333 | -
rxn12641_c0: aminopeptidase | L-alanylglycine + H2O ⇌ Glycine + L-Alanine | cytosol_0 | 3.4.13.18 | fig_6666666_883286_peg_1674 or fig_6666666_883286_peg_3891 or fig_6666666_883286_peg_3892 or fig_6666666_883286_peg_4333 | -
rxn12847_c0: Gly-Try aminopeptidase | Gly-Tyr + H2O ⇌ Glycine + L-Tyrosine | cytosol_0 | 3.4.11.2 | fig_6666666_883286_peg_1674 or fig_6666666_883286_peg_3891 or fig_6666666_883286_peg_3892 or fig_6666666_883286_peg_4333 | -
rxn12845_c0: Gly-Leu aminopeptidase | Gly-Leu + H2O ⇌ L-Leucine + Glycine | cytosol_0 | 3.4.11.2 | fig_6666666_883286_peg_1674 or fig_6666666_883286_peg_3891 or fig_6666666_883286_peg_3892 or fig_6666666_883286_peg_4333 | -
rxn12646_c0: aminopeptidase | Gly-Gln + H2O ⇌ L-Glutamine + Glycine | cytosol_0 | 3.4.13.18 | fig_6666666_883286_peg_1674 or fig_6666666_883286_peg_3891 or fig_6666666_883286_peg_3892 or fig_6666666_883286_peg_4333 | -
rxn12634_c0: methionyl aminopeptidase | gly-glu-L + H2O ⇌ Glycine + L-Glutamate | cytosol_0 | - | fig_6666666_883286_peg_1674 or fig_6666666_883286_peg_3891 or fig_6666666_883286_peg_3892 or fig_6666666_883286_peg_4333 | -
rxn02339_c0: 4-Hydroxy-L-glutamate:2-oxoglutarate aminotransferase | 4-Hydroxy-L-glutamate + 2-Oxoglutarate ⇌ 4-Hydroxy-2-oxoglutarate + L-Glutamate | cytosol_0 | 2.6.1.23 | fig_6666666_883286_peg_845 or fig_6666666_883286_peg_3947 or fig_6666666_883286_peg_596 or fig_6666666_883286_peg_1791 | -
rxn00181_c0: ATP:L-glutamate 1-phosphotransferase | ATP + L-Glutamate ⇌ ADP + L-Glutamyl 1-phosphate | cytosol_0 | 2.7.2.13 | fig_6666666_883286_peg_547 | -
rxn02792_c0: gamma glutamyltranspeptidase family protein | H+ + L-Glutamate + L-3-Cyanoalanine → gamma-Glutamyl-3-aminopropiononitrile + CO2 + H2O | cytosol_0 | 2.3.2.2 | fig_6666666_883286_peg_1461 or fig_6666666_883286_peg_4542 | -
rxn12640_c0: methionyl aminopeptidase | ala-L-glu-L + H2O ⇌ L-Alanine + L-Glutamate | cytosol_0 | - | fig_6666666_883286_peg_1674 or fig_6666666_883286_peg_3891 or fig_6666666_883286_peg_3892 or fig_6666666_883286_peg_4333 | -
rxn01210_c0: 10-Formyltetrahydrofolate:L-glutamate ligase (ADP-forming) | ATP + L-Glutamate + 10-Formyltetrahydrofolate → ADP + H+ + 10-Formyl-THF-L-glutamate + Phosphate | cytosol_0 | 6.3.2.12, 6.3.2.17 | fig_6666666_883286_peg_4238 | -
rxn12636_c0: methionyl aminopeptidase | H+ + met-L-ala-L + H2O ⇌ L-Methionine + L-Alanine | cytosol_0 | - | fig_6666666_883286_peg_1674 or fig_6666666_883286_peg_3891 or fig_6666666_883286_peg_3892 or fig_6666666_883286_peg_4333 | -
rxn12644_c0: methionyl aminopeptidase | ala-L-Thr-L + H2O ⇌ L-Threonine + L-Alanine | cytosol_0 | - | fig_6666666_883286_peg_1674 or fig_6666666_883286_peg_3891 or fig_6666666_883286_peg_3892 or fig_6666666_883286_peg_4333 | -
rxn12642_c0: aminopeptidase | H2O + Ala-His ⇌ L-Histidine + L-Alanine | cytosol_0 | 3.4.13.18 | fig_6666666_883286_peg_1674 or fig_6666666_883286_peg_3891 or fig_6666666_883286_peg_3892 or fig_6666666_883286_peg_4333 | -
rxn12639_c0: aminopeptidase | Ala-Gln + H2O ⇌ L-Glutamine + L-Alanine | cytosol_0 | 3.4.13.18 | fig_6666666_883286_peg_1674 or fig_6666666_883286_peg_3891 or fig_6666666_883286_peg_3892 or fig_6666666_883286_peg_4333 | -
rxn12633_c0: aminopeptidase | H2O + ala-L-asp-L ⇌ L-Alanine + L-Aspartate | cytosol_0 | 3.4.13.18 | fig_6666666_883286_peg_1674 or fig_6666666_883286_peg_3891 or fig_6666666_883286_peg_3892 or fig_6666666_883286_peg_4333 | -
rxn11214: asparagine synthetase B | L-Glutamine + ATP + H2O + L-Aspartate → 2 H+ + AMP + L-Asparagine + PPi + L-Glutamate | cytosol_0 | - | - | -
rxn12645_c0: methionyl aminopeptidase | gly-asn-L + H2O ⇌ Glycine + L-Asparagine | cytosol_0 | - | fig_6666666_883286_peg_1674 or fig_6666666_883286_peg_3891 or fig_6666666_883286_peg_3892 or fig_6666666_883286_peg_4333 | -